A KEGG organism pathway
Organism: Bacillus sp. BH072 (Prokaryotes > Bacteria > Bacilli > Bacillus)
Projected from a reference pathway through KEGG orthologs, so not all of it need apply to this organism.

## Reaction sequence 1
(1) Phosphatidate => CDP-diacylglycerol. CTP + Phosphatidate <=> Diphosphate + CDP-diacylglycerol (R01799, EC 2.7.7.41). Catalysed by phosphatidate cytidylyltransferase: OY17_11270.
(2) CDP-diacylglycerol => Phosphatidylserine. CDP-diacylglycerol + L-Serine <=> CMP + Phosphatidylserine (R01800, EC 2.7.8.8). Catalysed by CDP-diacylglycerol---serine O-phosphatidyltransferase: OY17_04045.
(3) Phosphatidylserine => Phosphatidylethanolamine. Phosphatidylserine <=> Phosphatidylethanolamine + CO2 (R02055, EC 4.1.1.65). Catalysed by phosphatidylserine decarboxylase: OY17_04055.

## Further reactions
- 1,2-Diacyl-sn-glycerol => Phosphatidate. ATP + 1,2-Diacyl-sn-glycerol <=> ADP + Phosphatidate (R02240, EC 2.7.1.107). Catalysed by diacylglycerol kinase (ATP): OY17_06200.
- sn-Glycero-3-phosphocholine => sn-Glycerol 3-phosphate + Choline. sn-Glycero-3-phosphocholine + H2O <=> Choline + sn-Glycerol 3-phosphate (R01030, EC 3.1.4.46). Catalysed by glycerophosphoryl diester phosphodiesterase: OY17_03995, OY17_07605, OY17_14500, OY17_17055.
- sn-Glycerol 3-phosphate <=> Glycerone phosphate. sn-Glycerol 3-phosphate + NAD+ <=> Glycerone phosphate + NADH + H+ (R00842, EC 1.1.1.94). Catalysed by glycerol-3-phosphate dehydrogenase (NAD(P)+): gpsA (OY17_13775).
- 1-Acyl-sn-glycerol 3-phosphate => Phosphatidate. Phosphatidate + CoA <=> 1-Acyl-sn-glycerol 3-phosphate + Acyl-CoA (R02241, EC 2.3.1.51). Catalysed by 1-acyl-sn-glycerol-3-phosphate acyltransferase: OY17_07565, OY17_13010.
- Glycerone phosphate => sn-Glycerol 1-phosphate. sn-Glycerol 1-phosphate + NAD+ <=> Glycerone phosphate + NADH + H+ (R05679, EC 1.1.1.261). Catalysed by glycerol-1-phosphate dehydrogenase [NAD(P)+]: OY17_16215.
- sn-Glycerol 1-phosphate => Heptaprenylglyceryl phosphate. sn-Glycerol 1-phosphate + all-trans-Heptaprenyl diphosphate <=> Heptaprenylglyceryl phosphate + Diphosphate (R12699, EC 2.5.1.-). Catalysed by heptaprenylglyceryl phosphate synthase: OY17_06140.
- Heptaprenylglycerol => Diacetylheptaprenylglycerol. Heptaprenylglycerol + 2 Acetyl-CoA <=> Diacetylheptaprenylglycerol + 2 CoA (R12701, EC 2.3.1.-). Catalysed by heptaprenylglycerol acetyltransferase: OY17_19380.
- Glycerone phosphate => sn-Glycerol 1-phosphate. sn-Glycerol 1-phosphate + NADP+ <=> Glycerone phosphate + NADPH + H+ (R05680, EC 1.1.1.261). Catalysed by glycerol-1-phosphate dehydrogenase [NAD(P)+]: OY17_16215.
- sn-Glycerol 3-phosphate <=> Glycerone phosphate. sn-Glycerol 3-phosphate + NADP+ <=> Glycerone phosphate + NADPH + H+ (R00844, EC 1.1.1.94). Catalysed by glycerol-3-phosphate dehydrogenase (NAD(P)+): gpsA.
- sn-Glycerol 3-phosphate <=> Glycerone phosphate. sn-Glycerol 3-phosphate + FAD <=> Glycerone phosphate + FADH2 (R00848, EC 1.1.5.3). Catalysed by glycerol-3-phosphate dehydrogenase: OY17_07460.
- sn-Glycerol 3-phosphate => CDP-glycerol. CTP + sn-Glycerol 3-phosphate <=> Diphosphate + CDP-glycerol (R00856, EC 2.7.7.39). Catalysed by glycerol-3-phosphate cytidylyltransferase: OY17_00115.
- sn-Glycerol 3-phosphate => 1-Acyl-sn-glycerol 3-phosphate. Acyl phosphate + sn-Glycerol 3-phosphate <=> 1-Acyl-sn-glycerol 3-phosphate + Orthophosphate (R12241, EC 2.3.1.275). Catalysed by acyl phosphate:glycerol-3-phosphate acyltransferase: OY17_12085.
- sn-Glycero-3-phosphoethanolamine => Ethanolamine + sn-Glycerol 3-phosphate. sn-Glycero-3-phosphoethanolamine + H2O <=> Ethanolamine + sn-Glycerol 3-phosphate (R01470, EC 3.1.4.46). Catalysed by glycerophosphoryl diester phosphodiesterase: OY17_03995, OY17_07605, OY17_14500, OY17_17055.
- CDP-diacylglycerol => Phosphatidylglycerophosphate. CDP-diacylglycerol + sn-Glycerol 3-phosphate <=> CMP + Phosphatidylglycerophosphate (R01801, EC 2.7.8.5). Catalysed by CDP-diacylglycerol---glycerol-3-phosphate 3-phosphatidyltransferase: OY17_11460.
- Phosphatidylglycerophosphate => Phosphatidylglycerol. Phosphatidylglycerophosphate + H2O <=> Phosphatidylglycerol + Orthophosphate (R02029, EC 3.1.3.27). Catalysed by phosphatidylglycerophosphatase: OY17_15250.
- Phosphatidylglycerol => Cardiolipin. 2 Phosphatidylglycerol <=> Cardiolipin + Glycerol (R07390, EC 2.7.8.-). Catalysed by cardiolipin synthase A/B: OY17_00555, OY17_00845, OY17_00865.

## Other genes on the map
- OY17_17065: phospholipase [K01048; EC 3.1.1.5]

Name of this pathway: Glycerophospholipid metabolism - Bacillus sp. BH072
KEGG pathway bacb00564
Class: Metabolism > Lipid metabolism

## Modules complete in this genome
- Phosphatidylethanolamine (PE) biosynthesis, PA => PS => PE (M00093)
